Galactose metabolism in Homo sapiens
Subsystem of blankName (saracardoso/Metabolic_Models), a genome-scale metabolic model of Homo sapiens. It holds 21 reactions and 29 genes.

- ATP + galactose -> ADP + alpha-D-galactose-1-phosphate + H+ in the cytosol. MAR04130 (EC 2.7.1.6), encoded by GALK1 or GALK2. MetaNetX MNXR99985. Closed in the default model.
- alpha-D-galactose-1-phosphate + H+ + UTP -> PPi + UDP-galactose in the cytosol. MAR08767 (EC 2.7.7.12), encoded by GALT. KEGG R00502; MetaNetX MNXR100027. Closed in the default model.
- UDP-galactose <-> UDP-glucose in the cytosol. MAR04128 (EC 5.1.3.2), encoded by GALE. PMID 191453, 845161. KEGG R00291; MetaNetX MNXR105057.
- galactose-1-phosphate + UDP-glucose -> glucose-1-phosphate + UDP-galactose in the cytosol. MAR04132 (EC 2.7.7.12), encoded by GALT. PMID 10993714. KEGG R00955; MetaNetX MNXR105090. Closed in the default model.
- glucose-1-phosphate + H+ + UTP -> PPi + UDP-glucose in the cytosol. MAR03944 (EC 2.7.7.9), encoded by UGP2. PMID 223665, 4433565, 4436332, 6318818, 6320876, 8612650. KEGG R00289; MetaNetX MNXR100022.
- glucose-1-phosphate + UDP-galactose -> alpha-D-galactose-1-phosphate + UDP-glucose in the cytosol. MAR04131 (EC 2.7.7.12), encoded by GALT. KEGG R00955; MetaNetX MNXR105090. Closed in the default model.
- H2O + sucrose -> fructose + glucose in the extracellular. MAR04303 (EC 3.2.1.10, 3.2.1.20, 3.2.1.48), encoded by SI or GAA or GANC or MGAM. PMID 12055199. KEGG R00801; MetaNetX MNXR104638.
- 3-keto-beta-D-galactose + glucose -> 3-ketolactose + H2O in the extracellular. MAR04832 (EC 3.2.1.23), encoded by LCT and GLB1L and GLB1 and TMPPE. PMID 3109378. KEGG R04783; MetaNetX MNXR105374, MNXR109113. Closed in the default model.
- lactose + NAD+ <-> 3-ketolactose + H+ + NADH in the extracellular. MAR04831 (EC 1.1.99.13), no gene assigned. KEGG R01680; MetaNetX MNXR107115.
- ATP + galactose -> ADP + galactose-1-phosphate + H+ in the cytosol. MAR04414 (EC 2.7.1.6), encoded by GALK1 or GALK2 or FAM227B. PMID 8908517. KEGG R01092; MetaNetX MNXR99985. Closed in the default model.
- H2O + lactose -> galactose + glucose in the extracellular. MAR04415 (EC 3.2.1.23, 3.2.1.108), encoded by LCT and GLB1L and GLB1 and TMPPE. PMID 6786877. KEGG R01100; MetaNetX MNXR101000. Closed in the default model.
- galactosylglycerol + H2O -> galactose + glycerol in the extracellular. MAR04416 (EC 3.2.1.22, 3.2.1.23), encoded by GLA or GLB1 or RPL36A. PMID 3569296. KEGG R01104; MetaNetX MNXR100115.
- glucose + UDP-galactose -> H+ + lactose + UDP in the Golgi apparatus. MAR07674 (EC 2.4.1.22), encoded by B4GALT1 or B4GALT2 or LALBA. KEGG R00503; MetaNetX MNXR105080. Closed in the default model.
- ATP + D-tagatose -> ADP + D-tagatose-6-phosphate + H+ in the cytosol. MAR08761 (EC 2.7.1.3), encoded by KHK. KEGG R02927; MetaNetX MNXR100938. Closed in the default model.
- D-tagatose-6-phosphate + ITP -> H+ + IDP + tagatose-1,6-bisphosphate in the cytosol. MAR04775 (EC 2.7.1.11), encoded by PFKP or PFKL or PFKM. PMID 131802, 1810251. KEGG R03239; MetaNetX MNXR105356, MNXR108041. Closed in the default model.
- CDP + H+ + tagatose-1,6-bisphosphate -> CTP + D-tagatose-6-phosphate in the cytosol. MAR04774 (EC 2.7.1.11), encoded by PFKP or PFKL or PFKM. PMID 131802, 1810251, 193556, 2987258, 6091737. KEGG R03237; MetaNetX MNXR105355, MNXR108039. Closed in the default model.
- D-tagatose-6-phosphate -> DHAP + glyceraldehyde in the cytosol. MAR08762 (EC 4.1.2.13), encoded by ALDOC or ALDOB or ALDOA or LOC112694756. MetaNetX MNXR99466. Closed in the default model.
- H2O + lactose -> galactose + glucose in the lysosome. MAR08764 (EC 3.2.1.108), encoded by LCT. KEGG R06114; MetaNetX MNXR101000. Closed in the default model.
- galactose + H+ + NADPH <-> galactitol + NADP+ in the cytosol. MAR08766 (EC 1.1.1.21), encoded by AKR1B1 or AKR1B10. KEGG R01095; MetaNetX MNXR100012.
- ATP + D-tagatose -> ADP + H+ + D-Tagatose 1-Phosphate in the cytosol. Ketohexokinase (D-Tagatose) (EC 2.7.1.3), encoded by KHK. PMID 2996495, 6284103, 6298387. MetaNetX MNXR100938. Closed in the default model.
- D-Tagatose 1-Phosphate -> DHAP + glyceraldehyde in the cytosol. D-Tagatose 1-Phosphate D-Glyceraldehyde-3-Phosphate-Lyase (EC 4.1.2.13), encoded by ALDOB. PMID 2996495, 6284103, 6298387. MetaNetX MNXR99463. Closed in the default model.

Genes: UGP2, GALE, GALK1, GALK2, GALT, SI, GAA, GANC, MGAM, FAM227B, LCT, GLB1L, GLB1, TMPPE, GLA, RPL36A, PFKP, PFKL, PFKM, B4GALT1, B4GALT2, LALBA, KHK, ALDOC, ALDOB, ALDOA, LOC112694756, AKR1B1, AKR1B10